Cardiolipin Biosynthesis CL(14:0/20:2(11Z,14Z)/18:1(9Z)/20:5(5Z,8Z,11Z,14Z,17Z)) (SMP0201728)

Organism: Homo sapiens
Category: Metabolic

Summary
Cardiolipin (CL) is an important component of the inner mitochondrial membrane where it constitutes about 20% of the total lipid composition. It is essential for the optimal function of numerous enzymes that are involved in mitochondrial energy metabolism (Wikipedia). Cardiolipin biosynthesis occurs mainly in the mitochondria, but there also exists an alternative synthesis route for CDP-diacylglycerol that takes place in the endoplasmic reticulum. This second route may supplement this pathway. All membrane-localized enzymes are coloured dark green in the image. First, dihydroxyacetone phosphate (or glycerone phosphate) from glycolysis is used by the cytosolic enzyme glycerol-3-phosphate dehydrogenase [NAD(+)] to synthesize sn-glycerol 3-phosphate. Second, the mitochondrial outer membrane enzyme glycerol-3-phosphate acyltransferase esterifies an acyl-group to the sn-1 position of sn-glycerol 3-phosphate to form 1-acyl-sn-glycerol 3-phosphate (lysophosphatidic acid or LPA). Third, the enzyme 1-acyl-sn-glycerol-3-phosphate acyltransferase converts LPA into phosphatidic acid (PA or 1,2-diacyl-sn-glycerol 3-phosphate) by esterifying an acyl-group to the sn-2 position of the glycerol backbone. PA is then transferred to the inner mitochondrial membrane to continue cardiolipin synthesis. Fourth, magnesium-dependent phosphatidate cytidylyltransferase catalyzes the conversion of PA into CDP-diacylglycerol. Fifth, CDP-diacylglycerol--glycerol-3-phosphate 3-phosphatidyltransferase synthesizes phosphatidylglycerophosphate (PGP). Sixth, phosphatidylglycerophosphatase and protein-tyrosine phosphatase dephosphorylates PGP to form phosphatidylglycerol (PG). Last, cardiolipin synthase catalyzes the synthesis of cardiolipin by transferring a phosphatidyl group from a second CDP-diacylglycerol to PG. It requires a divalent metal cation cofactor.

Proteins
Glycerol-3-phosphate dehydrogenase [NAD(+)], cytoplasmic (GPD1, P21695); 1-Acyl-sn-glycerol-3-phosphate acyltransferase epsilon (AGPAT5, Q9NUQ2); Phosphatidate cytidylyltransferase 2 (CDS2, O95674); CDP-diacylglycerol--glycerol-3-phosphate 3-phosphatidyltransferase, mitochondrial (PGS1, Q32NB8); Phosphatidylglycerophosphatase and protein-tyrosine phosphatase 1 (PTPMT1, Q8WUK0); Cardiolipin synthase (CRLS1, Q9UJA2); Glycerol-3-phosphate acyltransferase

Genes in the diagram
GPAM

Metabolites
CDP-DG(18:1(9Z)/20:5(5Z,8Z,11Z,14Z,17Z)); Coenzyme A; Cytidine monophosphate; Cytidine triphosphate; Dihydroxyacetone phosphate; Eicosadienoyl-CoA; Glycerol 3-phosphate; Hydrogen Ion; LysoPA(14:0/0:0); NAD; NADH; PA(14:0/20:2(11Z,14Z)); PG(16:0/16:0); Phosphate; Pyrophosphate; Tetradecanoyl-CoA ; Water

Reactions among these elements
1. Dihydroxyacetone phosphate + NADH => Glycerol 3-phosphate + NAD; catalysed by Glycerol-3-phosphate dehydrogenase [NAD(+)], cytoplasmic (GPD1)
2. Tetradecanoyl-CoA  + Glycerol 3-phosphate => Coenzyme A + LysoPA(14:0/0:0); catalysed by Glycerol-3-phosphate acyltransferase (GPAM), glycerol-3-phosphate acyltransferase
3. LysoPA(14:0/0:0) + Eicosadienoyl-CoA => Coenzyme A + PA(14:0/20:2(11Z,14Z)); catalysed by 1-Acyl-sn-glycerol-3-phosphate acyltransferase epsilon

References
PMID 16678169, PMID 21173190, PMID 22409430, PMID 18238778, PMID 16460752, PMID 24549054, PMID 7772607, PMID 14702039, PMID 17974005